One subsystem of model_project_jg_please_work (BioSystemsUM/biomeneco), a genome-scale metabolic model of an organism or community that the file does not name: 32 reactions and 22 genes.

1. dUMP + H2O => Deoxyuridine + Orthophosphate, EC 3.1.3.89, 3.1.3.5
   dUMP + H2O -> Deoxyuridine + Orthophosphate  (inlasmic)
   Genes: WP_010872110.1 or WP_010874308.1
   KEGG R02102

2. Deoxycytidine + H2O <=> Deoxyuridine + Ammonia, EC 3.5.4.5
   H2O + Deoxycytidine + H+ <-> Deoxyuridine + Ammonia  (inlasmic)
   Genes: WP_011153644.1 or WP_011153853.1
   KEGG R02485

3. (Z)-3-Ureidoacrylate peracid + NADH + H+ => Ureidoacrylate + NAD+ + H2O
   (Z)-3-Ureidoacrylate peracid + NADH + H+ -> NAD+ + H2O + Ureidoacrylate  (inlasmic)
   KEGG R09981

4. 5,10-Methylenetetrahydrofolate + dUMP + NADPH + H+ <=> Tetrahydrofolate + dTMP + NADP+, EC 2.1.1.148
   5,10-Methylenetetrahydrofolate + dUMP + NADPH + H+ <-> dTMP + Tetrahydrofolate + NADP+  (inlasmic)
   Genes: WP_010871702.1
   KEGG R06613

5. dTMP + H2O => Thymidine + Orthophosphate, EC 3.1.3.89, 3.1.3.5, 3.1.3.35
   dTMP + H2O -> Thymidine + Orthophosphate  (inlasmic)
   Genes: WP_010872110.1 or WP_010874308.1
   KEGG R01569

6. dTTP + H2O <=> dTMP + Diphosphate, EC 3.6.1.9
   dTTP + H2O <-> dTMP + Diphosphate + H+  (inlasmic)
   Genes: WP_010873046.1
   KEGG R11323

7. ATP + dTMP <=> ADP + dTDP, EC 2.7.4.12, 2.7.4.9
   dTMP + ATP <-> ADP + dTDP  (inlasmic)
   Genes: WP_020862197.1
   KEGG R02094

8. ATP + dTDP <=> ADP + dTTP, EC 2.7.4.6
   ATP + dTDP <-> dTTP + ADP  (inlasmic)
   Genes: WP_010873220.1
   KEGG R02093

9. 2'-Deoxy-5-hydroxymethylcytidine-5'-diphosphate + ATP <=> 2'-Deoxy-5-hydroxymethylcytidine-5'-triphosphate + ADP, EC 2.7.4.6
   2'-Deoxy-5-hydroxymethylcytidine-5'-diphosphate + ATP <-> ADP + 2'-Deoxy-5-hydroxymethylcytidine-5'-triphosphate  (inlasmic)
   Genes: WP_010873220.1
   KEGG R00139

10. ATP + UDP <=> ADP + UTP, EC 2.7.4.6
   UDP + ATP <-> ADP + UTP  (inlasmic)
   Genes: WP_010873220.1
   KEGG R00156

11. ATP + H2O + L-Glutamine + UTP => Orthophosphate + ADP + L-Glutamate + CTP + 2 H+, EC 6.3.4.2
   L-Glutamine + UTP + ATP + H2O -> CTP + ADP + Orthophosphate + L-Glutamate + 2 H+  (inlasmic)
   Genes: WP_010872921.1
   KEGG R00573

12. ATP + CDP <=> ADP + CTP, EC 2.7.4.6
   ATP + CDP <-> CTP + ADP  (inlasmic)
   Genes: WP_010873220.1
   KEGG R00570

13. CTP + H2O => CMP + Diphosphate, EC 3.6.1.65, 3.6.1.9
   CTP + H2O -> Diphosphate + CMP + H+  (inlasmic)
   Genes: WP_010873046.1
   KEGG R00515

14. UTP + H2O => UMP + Diphosphate, EC 3.6.1.9
   UTP + H2O -> Diphosphate + UMP + H+  (inlasmic)
   Genes: WP_010873046.1
   KEGG R00662

15. ATP + UMP <=> ADP + UDP, EC 2.7.4.22, 2.7.4.14, 2.7.4.4
   ATP + UMP <-> UDP + ADP  (inlasmic)
   Genes: WP_010873181.1
   KEGG R00158

16. UMP + H2O => Uridine + Orthophosphate, EC 3.1.3.5
   UMP + H2O -> Uridine + Orthophosphate  (inlasmic)
   Genes: WP_010872110.1 or WP_010874308.1
   KEGG R00963

17. Cytidine + H2O <=> Uridine + Ammonia, EC 3.5.4.5
   Cytidine + H2O + H+ <-> Uridine + Ammonia  (inlasmic)
   Genes: WP_011153853.1 or WP_011153644.1
   KEGG R01878

18. Uracil + 5-Phospho-alpha-D-ribose 1-diphosphate => UMP + Diphosphate, EC 2.4.2.9
   Diphosphate + UMP -> Uracil + 5-Phospho-alpha-D-ribose 1-diphosphate  (inlasmic)
   Genes: WP_010871398.1
   KEGG R00966

19. Orotidine 5'-phosphate + Diphosphate <=> Orotate + 5-Phospho-alpha-D-ribose 1-diphosphate, EC 2.4.2.10
   Diphosphate + Orotidine 5'-phosphate <-> Orotate + 5-Phospho-alpha-D-ribose 1-diphosphate  (inlasmic)
   Genes: WP_010873305.1
   KEGG R01870

20. ATP + Ammonia + UTP => Orthophosphate + ADP + CTP + 2 H+, EC 6.3.4.2
   UTP + Ammonia + ATP -> CTP + ADP + Orthophosphate + 2 H+  (inlasmic)
   Genes: WP_010872921.1
   KEGG R00571

21. 2 ATP + H2O + HCO3- + L-Glutamine => Orthophosphate + 2 ADP + L-Glutamate + 2 H+ + Carbamoyl phosphate, EC 6.3.5.5
   L-Glutamine + 2 ATP + H2O + HCO3- -> 2 ADP + Orthophosphate + L-Glutamate + Carbamoyl phosphate + 2 H+  (inlasmic)
   Genes: WP_010873630.1 or WP_010871540.1 or WP_010874177.1
   KEGG R00575

22. Carbamoyl phosphate + L-Aspartate => Orthophosphate + N-Carbamoyl-L-aspartate, EC 2.1.3.2
   L-Aspartate + Carbamoyl phosphate -> N-Carbamoyl-L-aspartate + Orthophosphate + H+  (inlasmic)
   Genes: WP_010872874.1
   KEGG R01397

23. (S)-Dihydroorotate + H2O <=> N-Carbamoyl-L-aspartate, EC 3.5.2.3
   H2O + (S)-Dihydroorotate <-> N-Carbamoyl-L-aspartate + H+  (inlasmic)
   Genes: WP_010873162.1 or WP_010871580.1
   KEGG R01993

24. Orotidine 5'-phosphate => UMP + CO2, EC 4.1.1.23
   Orotidine 5'-phosphate + H+ -> CO2 + UMP  (inlasmic)
   Genes: WP_010872442.1
   KEGG R00965

25. ATP + dCDP <=> ADP + dCTP, EC 2.7.4.6
   ATP + dCDP <-> dCTP + ADP  (inlasmic)
   Genes: WP_010873220.1
   KEGG R02326

26. dCTP + H2O <=> dUTP + Ammonia, EC 3.5.4.13
   dCTP + H2O + H+ <-> dUTP + Ammonia  (inlasmic)
   Genes: WP_010872774.1
   KEGG R02325

27. ATP + dUDP <=> ADP + dUTP, EC 2.7.4.6
   dUDP + ATP <-> dUTP + ADP  (inlasmic)
   Genes: WP_010873220.1
   KEGG R02331

28. ATP + dUMP <=> ADP + dUDP, EC 2.7.4.4, 2.7.4.9
   dUMP + ATP <-> dUDP + ADP  (inlasmic)
   Genes: WP_020862197.1
   KEGG R02098

29. dUDP + Thioredoxin disulfide + H2O => Thioredoxin + UDP, EC 1.17.4.1
   dUDP + Thioredoxin disulfide + H2O -> UDP + Thioredoxin  (inlasmic)
   Genes: WP_010874332.1 or WP_010872954.1
   KEGG R02018

30. CMP + H2O => Cytidine + Orthophosphate, EC 3.1.3.91, 3.1.3.5
   H2O + CMP -> Cytidine + Orthophosphate  (inlasmic)
   Genes: WP_010874308.1 or WP_010872110.1
   KEGG R00511

31. dCDP + Thioredoxin disulfide + H2O => Thioredoxin + CDP, EC 1.17.4.1
   Thioredoxin disulfide + H2O + dCDP -> Thioredoxin + CDP  (inlasmic)
   Genes: WP_010872954.1 or WP_010874332.1
   KEGG R02024

32. dCMP + H2O => Deoxycytidine + Orthophosphate, EC 3.1.3.89, 3.1.3.5
   dCMP + H2O -> Orthophosphate + Deoxycytidine  (inlasmic)
   Genes: WP_010872110.1 or WP_010874308.1
   KEGG R01664

Genes: WP_010872110.1, WP_010874308.1, WP_010873181.1, WP_010873220.1, WP_010872921.1, WP_010871702.1, WP_010871398.1, WP_010873630.1, WP_010871540.1, WP_010874177.1, WP_010872442.1, WP_010873162.1, WP_010871580.1, WP_020862197.1, WP_010873046.1, WP_010874332.1, WP_010872954.1, WP_010873305.1, WP_010872774.1, WP_011153853.1, WP_011153644.1, WP_010872874.1

Subsystem: Pyrimidine metabolism